# Biosynthesis of nucleotide sugars - Prevotella jejuni
KEGG pathway pje01250
Organism: Prevotella jejuni (Prokaryotes > Bacteria > Bacteroidota > Prevotella)
Derived from the reference map by orthology, which does not show that the pathway is active here.
Class: Pathway map

[CMP-KDO biosynthesis, ribulose-5P => CMP-KDO (module M00063, complete in this genome)]
(1) D-Ribulose 5-phosphate => D-Arabinose 5-phosphate. D-Arabinose 5-phosphate <=> D-Ribulose 5-phosphate (R01530, EC 5.3.1.13). Catalysed by arabinose-5-phosphate isomerase: CRM71_03495.
(2) D-Arabinose 5-phosphate => 3-Deoxy-D-manno-octulosonate 8-phosphate. 3-Deoxy-D-manno-octulosonate 8-phosphate + Orthophosphate <=> Phosphoenolpyruvate + D-Arabinose 5-phosphate + H2O (R03254, EC 2.5.1.55). Catalysed by 2-dehydro-3-deoxyphosphooctonate aldolase (KDO 8-P synthase): CRM71_03500.
(3) 3-Deoxy-D-manno-octulosonate 8-phosphate => 3-Deoxy-D-manno-octulosonate. 3-Deoxy-D-manno-octulosonate 8-phosphate + H2O <=> 3-Deoxy-D-manno-octulosonate + Orthophosphate (R03350, EC 3.1.3.45). Catalysed by 3-deoxy-D-manno-octulosonate 8-phosphate phosphatase (KDO 8-P phosphatase): CRM71_10990.
(4) 3-Deoxy-D-manno-octulosonate => CMP-3-deoxy-D-manno-octulosonate. CTP + 3-Deoxy-D-manno-octulosonate <=> Diphosphate + CMP-3-deoxy-D-manno-octulosonate (R03351, EC 2.7.7.38). Catalysed by 3-deoxy-manno-octulosonate cytidylyltransferase (CMP-KDO synthetase): kdsB (CRM71_10980).

[dTDP-L-Rha biosynthesis, Glc-1P => dTDP-L-Rha (module M00793, complete in this genome)]
(1) D-Glucose 1-phosphate => dTDP-glucose. dTTP + D-Glucose 1-phosphate <=> Diphosphate + dTDP-glucose (R02328, EC 2.7.7.24). Catalysed by glucose-1-phosphate thymidylyltransferase: rfbA (CRM71_04310).
(2) dTDP-glucose => dTDP-4-oxo-6-deoxy-D-glucose. dTDP-glucose <=> dTDP-4-oxo-6-deoxy-D-glucose + H2O (R06513, EC 4.2.1.46). Catalysed by dTDP-glucose 4,6-dehydratase: rfbB (CRM71_10285).
(3) dTDP-4-oxo-6-deoxy-D-glucose <=> dTDP-4-dehydro-beta-L-rhamnose (R06514, EC 5.1.3.13). Catalysed by dTDP-4-dehydrorhamnose 3,5-epimerase: rfbC (CRM71_11260).
(4) dTDP-4-dehydro-beta-L-rhamnose => dTDP-L-rhamnose. dTDP-L-rhamnose + NADP+ <=> dTDP-4-dehydro-beta-L-rhamnose + NADPH + H+ (R02777, EC 1.1.1.133). Catalysed by dTDP-4-dehydrorhamnose reductase: rfbD (CRM71_04935).

[GDP-Man biosynthesis, Fru-6P => GDP-Man (module M01000, complete in this genome)]
(1) D-Fructose 6-phosphate <=> D-Mannose 6-phosphate. D-Mannose 6-phosphate <=> D-Fructose 6-phosphate (R00772, EC 5.3.1.8). Catalysed by mannose-6-phosphate isomerase: CRM71_02280.
(2) D-Mannose 6-phosphate <=> D-Mannose 1-phosphate (R01818, EC 5.4.2.8). Catalysed by phosphomannomutase: glmM (CRM71_05285).
(3) D-Mannose 1-phosphate => GDP-mannose. GTP + D-Mannose 1-phosphate <=> Diphosphate + GDP-mannose (R00885, EC 2.7.7.13). Catalysed by mannose-1-phosphate guanylyltransferase: CRM71_07415, CRM71_11225.

[GDP-L-Fuc biosynthesis, GDP-Man => GDP-L-Fuc (module M01016, complete in this genome)]
(1) GDP-mannose => GDP-4-dehydro-6-deoxy-D-mannose. GDP-mannose <=> GDP-4-dehydro-6-deoxy-D-mannose + H2O (R00888, EC 4.2.1.47). Catalysed by GDPmannose 4,6-dehydratase: gmd (CRM71_10140).
(2) GDP-4-dehydro-6-deoxy-D-mannose => GDP-L-fucose. GDP-L-fucose + NADP+ <=> GDP-4-dehydro-6-deoxy-D-mannose + NADPH + H+ (R05692, EC 1.1.1.271). Catalysed by GDP-L-fucose synthase: CRM71_10135.

[UDP-MurNAc biosynthesis, Fru-6P => UDP-MurNAc (module M00995, partly present)]
(1) D-Fructose 6-phosphate => D-Glucosamine 6-phosphate. L-Glutamine + D-Fructose 6-phosphate <=> L-Glutamate + D-Glucosamine 6-phosphate (R00768, EC 2.6.1.16). Catalysed by glutamine---fructose-6-phosphate transaminase (isomerizing): glmS (CRM71_04705).
(2) D-Glucosamine 6-phosphate => alpha-D-Glucosamine 1-phosphate. Reaction R02060. No gene is listed for this step.
(3) alpha-D-Glucosamine 1-phosphate => N-Acetyl-alpha-D-glucosamine 1-phosphate. Reaction R05332. No gene is listed for this step.
(4) N-Acetyl-alpha-D-glucosamine 1-phosphate => UDP-N-acetyl-alpha-D-glucosamine. Reaction R00416. No gene is listed for this step.
(5) UDP-N-acetyl-alpha-D-glucosamine => UDP-N-acetyl-3-(1-carboxyvinyl)-D-glucosamine. Phosphoenolpyruvate + UDP-N-acetyl-alpha-D-glucosamine <=> UDP-N-acetyl-3-(1-carboxyvinyl)-D-glucosamine + Orthophosphate (R00660, EC 2.5.1.7). Catalysed by UDP-N-acetylglucosamine 1-carboxyvinyltransferase: murA (CRM71_01220).
(6) UDP-N-acetyl-3-(1-carboxyvinyl)-D-glucosamine => UDP-N-acetylmuramate. UDP-N-acetylmuramate + NAD+ <=> UDP-N-acetyl-3-(1-carboxyvinyl)-D-glucosamine + NADH + H+ (R03191, EC 1.3.1.98). Catalysed by UDP-N-acetylmuramate dehydrogenase: CRM71_15265. Alternatively: UDP-N-acetylmuramate + NADP+ <=> UDP-N-acetyl-3-(1-carboxyvinyl)-D-glucosamine + NADPH + H+ (R03192, EC 1.3.1.98). Catalysed by UDP-N-acetylmuramate dehydrogenase: CRM71_15265.

[UDP-Glc biosynthesis, Glc => UDP-Glc (module M00549, partly present)]
(1) alpha-D-Glucose => alpha-D-Glucose 6-phosphate. ATP + alpha-D-Glucose <=> ADP + alpha-D-Glucose 6-phosphate (R01786, EC 2.7.1.2). Catalysed by glucokinase: CRM71_04920.
(2) alpha-D-Glucose 6-phosphate => D-Glucose 1-phosphate. D-Glucose 1-phosphate <=> alpha-D-Glucose 6-phosphate (R00959, EC 5.4.2.2). Catalysed by phosphoglucomutase: CRM71_10020.
(3) D-Glucose 1-phosphate => UDP-glucose. Reaction R00289. No gene is listed for this step.

[UDP-GalNAcA biosynthesis, UDP-GlcNAc => UDP-GalNAcA (module M01036, partly present)]
(1) UDP-N-acetyl-alpha-D-glucosamine => UDP-N-acetyl-2-amino-2-deoxy-D-glucuronate. UDP-N-acetyl-alpha-D-glucosamine + 2 NAD+ + H2O <=> UDP-N-acetyl-2-amino-2-deoxy-D-glucuronate + 2 NADH + 2 H+ (R00421, EC 1.1.1.136). Catalysed by UDP-N-acetyl-D-glucosamine/UDP-N-acetyl-D-galactosamine dehydrogenase: CRM71_04830.
(2) UDP-N-acetyl-2-amino-2-deoxy-D-glucuronate <=> UDP-N-acetyl-D-galactosaminuronic acid. Reaction R08706. No gene is listed for this step.
(3) From the substrate of step 1: UDP-N-acetyl-alpha-D-glucosamine <=> UDP-N-acetyl-D-galactosamine. Reaction R00418. No gene is listed for this step.
(4) UDP-N-acetyl-D-galactosamine => UDP-N-acetyl-D-galactosaminuronic acid. UDP-N-acetyl-D-galactosamine + 2 NAD+ + H2O <=> UDP-N-acetyl-D-galactosaminuronic acid + 2 NADH + 2 H+ (R06894, EC 1.1.1.-). Catalysed by UDP-N-acetyl-D-glucosamine/UDP-N-acetyl-D-galactosamine dehydrogenase: CRM71_04830.

[Further reactions]
- N-Acetylmuramic acid alpha-1-phosphate => UDP-N-acetylmuramate. N-Acetylmuramic acid alpha-1-phosphate + UTP <=> UDP-N-acetylmuramate + Diphosphate (R11025, EC 2.7.7.99). Catalysed by N-acetyl-alpha-D-muramate 1-phosphate uridylyltransferase: CRM71_05045.
- UDP-glucose => UDP-glucuronate. UDP-glucose + H2O + 2 NAD+ <=> UDP-glucuronate + 2 NADH + 2 H+ (R00286, EC 1.1.1.22). Catalysed by UDPglucose 6-dehydrogenase: CRM71_02910.
- alpha-D-Galactose => alpha-D-Galactose 1-phosphate. ATP + alpha-D-Galactose <=> ADP + alpha-D-Galactose 1-phosphate (R01092, EC 2.7.1.6). Catalysed by galactokinase: galK (CRM71_12810).
- UDP-N-acetyl-alpha-D-glucosamine <=> UDP-N-acetyl-D-mannosamine (R00420, EC 5.1.3.14). Catalysed by UDP-N-acetylglucosamine 2-epimerase (non-hydrolysing): CRM71_02840.
- UDP-glucose <=> UDP-alpha-D-galactose (R00291, EC 5.1.3.2). Catalysed by UDP-glucose 4-epimerase: galE (CRM71_10845).
- alpha-D-Glucose 6-phosphate <=> D-Fructose 6-phosphate (R13199, EC 5.3.1.9). Catalysed by glucose-6-phosphate isomerase: CRM71_05870.
- D-Fructose => D-Fructose 6-phosphate. ATP + D-Fructose <=> ADP + D-Fructose 6-phosphate (R00760, EC 2.7.1.4). Catalysed by fructokinase: CRM71_00420, CRM71_00540.

[Modules complete in this genome]
- CMP-KDO biosynthesis, ribulose-5P => CMP-KDO (M00063)
- dTDP-L-Rha biosynthesis, Glc-1P => dTDP-L-Rha (M00793)
- GDP-L-Fuc biosynthesis, GDP-Man => GDP-L-Fuc (M01016)
- GDP-Man biosynthesis, Fru-6P => GDP-Man (M01000)
